Aflatoxin biosynthesis in Bifidobacterium animalis subsp. animalis (strain ATCC 25527 / DSM 20104 / JCM 1190 / R101-8)
Subsystem of Path2Models BMID000000142217, a genome-scale metabolic model of Bifidobacterium animalis subsp. animalis (strain ATCC 25527 / DSM 20104 / JCM 1190 / R101-8). It holds 1 reaction and 2 genes.
The model assigns no subsystems; reactions are grouped by the KEGG pathway of their KEGG reaction, so a group may be only a fragment of its pathway. Arrows are two-way because the pipeline did not curate directions.

reaction | equation | compartment | EC | gene rule | PMID
Acetyl-CoA:carbon-dioxide ligase (ADP-forming) | H(+) + malonyl-CoA(5-) + ADP + phosphate ⇌ acetyl-CoA(4-) + ATP + bicarbonate | intracellular | 6.4.1.2 | BANAN_00725 or BANAN_01640 | -